One subsystem of Lachnobacterium_bovis_C6A12_[LacbovC6A12_FD]-draft (thh32/MiMiC2), a genome-scale metabolic model of Lachnobacterium bovis C6A12: 7 reactions and 1 gene.

- Citrate <-> Isocitrate in the cytosol. citrate hydroxymutase (EC 4.2.1.3, 4.2.1.4), encoded by scaffold00009_9708_11861.
- Isocitrate <-> H2O + cis-Aconitate in the cytosol. isocitrate hydro-lyase (cis-aconitate-forming) (EC 4.2.1.3, 4.2.1.4), encoded by scaffold00009_9708_11861.
- Citrate <-> H2O + cis-Aconitate in the cytosol. citrate hydro-lyase (cis-aconitate-forming) (EC 4.2.1.3, 4.2.1.4), encoded by scaffold00009_9708_11861.
- D-threo-Isocitric acid <-> H2O + cis-Aconitate in the cytosol. isocitrate hydro-lyase (cis-aconitate-forming) (EC 4.2.1.3, 4.2.1.4), encoded by scaffold00009_9708_11861.
- D-erythro-Isocitric acid <-> H2O + cis-Aconitate in the cytosol. isocitrate hydro-lyase (cis-aconitate-forming) (EC 4.2.1.3, 4.2.1.4), encoded by scaffold00009_9708_11861.
- Citrate <-> D-threo-Isocitric acid in the cytosol. citrate hydroxymutase (EC 4.2.1.3, 4.2.1.4), encoded by scaffold00009_9708_11861.
- Citrate <-> D-erythro-Isocitric acid in the cytosol. citrate hydroxymutase (EC 4.2.1.3, 4.2.1.4), encoded by scaffold00009_9708_11861.

Subsystem: TCA cycle IV (2-oxoglutarate decarboxylase)